Nucleotide metabolism - Clostridium botulinum B Eklund 17B (NRP)
KEGG pathway cbk01232
Organism: Clostridium botulinum B Eklund 17B (NRP) (Prokaryotes > Bacteria > Clostridia > Clostridium)
The steps and any description are KEGG's general ones. This genome's genes are matched to them by orthology.
Class: Pathway map

Deoxyribonucleotide biosynthesis, ADP/GDP/CDP/UDP => dATP/dGTP/dCTP/dUTP (module M00053, complete in this genome):
1) ADP => dADP. dADP + Thioredoxin disulfide + H2O <=> Thioredoxin + ADP (R02017, EC 1.17.4.1). Catalysed by ribonucleoside-diphosphate reductase alpha chain: CLL_A0284; ribonucleoside-diphosphate reductase beta chain: CLL_A0285.
2) dADP <=> dATP. ATP + dADP <=> ADP + dATP (R01137, EC 2.7.4.6). Catalysed by nucleoside-diphosphate kinase: CLL_A0992.
3) New starting compound: GDP => dGDP. dGDP + Thioredoxin disulfide + H2O <=> GDP + Thioredoxin (R02019, EC 1.17.4.1). Catalysed by ribonucleoside-diphosphate reductase alpha chain: CLL_A0284; ribonucleoside-diphosphate reductase beta chain: CLL_A0285.
4) dGDP <=> dGTP. ATP + dGDP <=> ADP + dGTP (R01857, EC 2.7.4.6). Catalysed by nucleoside-diphosphate kinase: CLL_A0992.
5) New starting compound: CDP => dCDP. dCDP + Thioredoxin disulfide + H2O <=> Thioredoxin + CDP (R02024, EC 1.17.4.1). Catalysed by ribonucleoside-diphosphate reductase alpha chain: CLL_A0284; ribonucleoside-diphosphate reductase beta chain: CLL_A0285.
6) dCDP <=> dCTP. ATP + dCDP <=> ADP + dCTP (R02326, EC 2.7.4.6). Catalysed by nucleoside-diphosphate kinase: CLL_A0992.
7) New starting compound: UDP <=> dUDP. dUDP + Thioredoxin disulfide + H2O <=> Thioredoxin + UDP (R02018, EC 1.17.4.1). Catalysed by ribonucleoside-diphosphate reductase alpha chain: CLL_A0284; ribonucleoside-diphosphate reductase beta chain: CLL_A0285.
8) dUDP <=> dUTP. ATP + dUDP <=> ADP + dUTP (R02331, EC 2.7.4.6). Catalysed by nucleoside-diphosphate kinase: CLL_A0992.

Pyrimidine deoxyribonucleotide biosynthesis, UDP => dTTP (module M00938, complete in this genome):
1) UDP <=> dUDP. Reaction R02018 (CLL_A0284, CLL_A0285), as in step 7 of module M00053.
2) dUDP <=> dUTP. Reaction R02331 (CLL_A0992), as in step 8 of module M00053.
3) dUTP => dUMP. dUTP + H2O <=> dUMP + Diphosphate (R02100, EC 3.6.1.23). Catalysed by dUTP diphosphatase: dut (CLL_A0763).
4) dUMP => dTMP. dUMP + 5,10-Methylenetetrahydrofolate <=> Dihydrofolate + dTMP (R02101, EC 2.1.1.45). Catalysed by thymidylate synthase: thyA (CLL_A1349), thyA (CLL_A3448).
5) dTMP => dTDP. ATP + dTMP <=> ADP + dTDP (R02094, EC 2.7.4.9). Catalysed by dTMP kinase: CLL_A0198, CLL_A1347.
6) dTDP <=> dTTP. ATP + dTDP <=> ADP + dTTP (R02093, EC 2.7.4.6). Catalysed by nucleoside-diphosphate kinase: CLL_A0992.

Guanine ribonucleotide biosynthesis, IMP => GDP,GTP (module M00050, complete in this genome):
1) IMP => Xanthosine 5'-phosphate. IMP + NAD+ + H2O <=> Xanthosine 5'-phosphate + NADH + H+ (R01130, EC 1.1.1.205). Catalysed by IMP dehydrogenase: guaB (CLL_A0388).
2) Xanthosine 5'-phosphate => GMP. ATP + Xanthosine 5'-phosphate + Ammonia <=> AMP + Diphosphate + GMP (R01230, EC 6.3.5.2). Catalysed by GMP synthase (glutamine-hydrolysing): guaA (CLL_A0389). Alternatively: ATP + Xanthosine 5'-phosphate + L-Glutamine + H2O <=> AMP + Diphosphate + GMP + L-Glutamate (R01231, EC 6.3.5.2). Catalysed by GMP synthase (glutamine-hydrolysing): guaA.
3) GMP <=> GDP. ATP + GMP <=> ADP + GDP (R00332, EC 2.7.4.8). Catalysed by guanylate kinase: gmk (CLL_A1211).
4) GDP <=> GTP. ATP + GDP <=> ADP + GTP (R00330, EC 2.7.4.6). Catalysed by nucleoside-diphosphate kinase: CLL_A0992.

Pyrimidine ribonucleotide biosynthesis, UMP => UDP/UTP,CDP/CTP (module M00052, complete in this genome):
1) UMP <=> UDP. ATP + UMP <=> ADP + UDP (R00158, EC 2.7.4.22). Catalysed by uridylate kinase: pyrH (CLL_A1260).
2) UDP <=> UTP. ATP + UDP <=> ADP + UTP (R00156, EC 2.7.4.6). Catalysed by nucleoside-diphosphate kinase: CLL_A0992.
3) UTP => CTP. ATP + UTP + Ammonia <=> ADP + Orthophosphate + CTP (R00571, EC 6.3.4.2). Catalysed by CTP synthase: pyrG (CLL_A0476). Alternatively: ATP + UTP + L-Glutamine + H2O <=> ADP + Orthophosphate + CTP + L-Glutamate (R00573, EC 6.3.4.2). Catalysed by CTP synthase: pyrG.
4) CTP <=> CDP. ATP + CDP <=> ADP + CTP (R00570, EC 2.7.4.6). Catalysed by nucleoside-diphosphate kinase: CLL_A0992.

Adenine ribonucleotide degradation, AMP => Urate (module M00958, complete in this genome):
1) AMP => IMP. Reaction R00181. No gene is listed for this step.
2) IMP => Inosine. IMP + H2O <=> Inosine + Orthophosphate (R01126, EC 3.1.3.5). Catalysed by 5'-nucleotidase: CLL_A1838; 5'/3'-nucleotidase: surE (CLL_A2994); 5'-nucleotidase / UDP-sugar diphosphatase: CLL_A2858.
3) From the substrate of step 1: AMP => Adenosine. AMP + H2O <=> Adenosine + Orthophosphate (R00183, EC 3.1.3.5). Catalysed by 5'-nucleotidase: CLL_A1838; 5'/3'-nucleotidase: surE; 5'-nucleotidase / UDP-sugar diphosphatase: CLL_A2858.
4) Adenosine => Inosine. Adenosine + H2O <=> Inosine + Ammonia (R01560, EC 3.5.4.4). Catalysed by purine-nucleoside/S-methyl-5'-thioadenosine phosphorylase / adenosine deaminase: CLL_A1194.
5) Inosine <=> Hypoxanthine. Inosine + Orthophosphate <=> Hypoxanthine + alpha-D-Ribose 1-phosphate (R01863, EC 2.4.2.1). Catalysed by purine-nucleoside phosphorylase: CLL_A1703; purine-nucleoside phosphorylase: deoD (CLL_A1585), deoD (CLL_A2969); purine-nucleoside/S-methyl-5'-thioadenosine phosphorylase / adenosine deaminase: CLL_A1194.
6) Hypoxanthine => Xanthine. Hypoxanthine + NAD+ + H2O <=> Xanthine + NADH + H+ (R01768, EC 1.17.1.4). Catalysed by xanthine dehydrogenase molybdenum-binding subunit: CLL_A0636; xanthine dehydrogenase FAD-binding subunit: CLL_A0637; xanthine dehydrogenase iron-sulfur-binding subunit: CLL_A0638.
7) Xanthine => Urate. Xanthine + NAD+ + H2O <=> Urate + NADH + H+ (R02103, EC 1.17.1.4). Catalysed by xanthine dehydrogenase molybdenum-binding subunit: CLL_A0636; xanthine dehydrogenase FAD-binding subunit: CLL_A0637; xanthine dehydrogenase iron-sulfur-binding subunit: CLL_A0638.

Adenine ribonucleotide biosynthesis, IMP => ADP,ATP (module M00049, complete in this genome):
1) IMP => N6-(1,2-Dicarboxyethyl)-AMP. GTP + IMP + L-Aspartate <=> GDP + Orthophosphate + N6-(1,2-Dicarboxyethyl)-AMP (R01135, EC 6.3.4.4). Catalysed by adenylosuccinate synthase: purA (CLL_A3576).
2) N6-(1,2-Dicarboxyethyl)-AMP => AMP. N6-(1,2-Dicarboxyethyl)-AMP <=> Fumarate + AMP (R01083, EC 4.3.2.2). Catalysed by adenylosuccinate lyase: purB (CLL_A1292).
3) AMP <=> ADP. ATP + AMP <=> 2 ADP (R00127, EC 2.7.4.3). Catalysed by adenylate kinase: adk (CLL_A0259).
4) ADP <=> ATP. ATP + NDP <=> ADP + Nucleoside triphosphate (R00331, EC 2.7.4.6). Catalysed by nucleoside-diphosphate kinase: CLL_A0992.

Guanine ribonucleotide degradation, GMP => Urate (module M00959, complete in this genome):
1) GMP => Guanosine. GMP + H2O <=> Guanosine + Orthophosphate (R01227, EC 3.1.3.5). Catalysed by 5'-nucleotidase: CLL_A1838; 5'/3'-nucleotidase: surE; 5'-nucleotidase / UDP-sugar diphosphatase: CLL_A2858.
2) Guanosine <=> Guanine. Guanosine + Orthophosphate <=> Guanine + alpha-D-Ribose 1-phosphate (R02147, EC 2.4.2.1). Catalysed by purine-nucleoside phosphorylase: CLL_A1703; purine-nucleoside phosphorylase: deoD; purine-nucleoside/S-methyl-5'-thioadenosine phosphorylase / adenosine deaminase: CLL_A1194.
3) Guanine => Xanthine. Guanine + H2O <=> Xanthine + Ammonia (R01676, EC 3.5.4.3). Catalysed by guanine deaminase: guaD (CLL_A0635).
4) Xanthine => Urate. Reaction R02103 (CLL_A0636, CLL_A0637, CLL_A0638), as in step 7 of module M00958.

Further reactions:
  Adenine <=> AMP. AMP + Diphosphate <=> Adenine + 5-Phospho-alpha-D-ribose 1-diphosphate (R00190, EC 2.4.2.7). Catalysed by adenine phosphoribosyltransferase: apt (CLL_A1030).
  Adenine => Hypoxanthine. Adenine + H2O <=> Hypoxanthine + Ammonia (R01244, EC 3.5.4.2). Catalysed by adenine deaminase: ade (CLL_A1394).
  Hypoxanthine => IMP. IMP + Diphosphate <=> Hypoxanthine + 5-Phospho-alpha-D-ribose 1-diphosphate (R01132, EC 2.4.2.8). Catalysed by hypoxanthine phosphoribosyltransferase: hpt (CLL_A0171), hpt (CLL_A1003).
  dGTP => Deoxyguanosine. dGTP + H2O <=> Deoxyguanosine + Triphosphate (R01856, EC 3.1.5.1). Catalysed by dGTPase: CLL_A0912.
  dGMP => Deoxyguanosine. dGMP + H2O <=> Deoxyguanosine + Orthophosphate (R01968, EC 3.1.3.5). Catalysed by 5'-nucleotidase: CLL_A1838; 5'/3'-nucleotidase: surE; 5'-nucleotidase / UDP-sugar diphosphatase: CLL_A2858.
  Deoxyguanosine <=> Guanine. Deoxyguanosine + Orthophosphate <=> Guanine + 2-Deoxy-D-ribose 1-phosphate (R01969, EC 2.4.2.1). Catalysed by purine-nucleoside phosphorylase: CLL_A1703; purine-nucleoside phosphorylase: deoD.
  Guanine => GMP. GMP + Diphosphate <=> Guanine + 5-Phospho-alpha-D-ribose 1-diphosphate (R01229, EC 2.4.2.22, 2.4.2.8). Catalysed by hypoxanthine phosphoribosyltransferase: hpt; xanthine phosphoribosyltransferase: xpt (CLL_A1697).
  dGMP <=> dGDP. ATP + dGMP <=> ADP + dGDP (R02090, EC 2.7.4.8). Catalysed by guanylate kinase: gmk.
  Uracil => UMP. UMP + Diphosphate <=> Uracil + 5-Phospho-alpha-D-ribose 1-diphosphate (R00966, EC 2.4.2.9). Catalysed by uracil phosphoribosyltransferase: upp (CLL_A0487); pyrimidine operon attenuation protein / uracil phosphoribosyltransferase: pyrR (CLL_A2431).
  UMP => Uridine. UMP + H2O <=> Uridine + Orthophosphate (R00963, EC 3.1.3.5). Catalysed by 5'-nucleotidase: CLL_A1838; 5'/3'-nucleotidase: surE; 5'-nucleotidase / UDP-sugar diphosphatase: CLL_A2858.
  Uridine => UMP. ATP + Uridine <=> ADP + UMP (R00964, EC 2.7.1.48). Catalysed by uridine kinase: udk (CLL_A1056), CLL_A3110.
  Uridine => UMP. GTP + Uridine <=> GDP + UMP (R00968, EC 2.7.1.48). Catalysed by uridine kinase: udk, CLL_A3110.
  Uridine <=> Uracil. Uridine + Orthophosphate <=> Uracil + alpha-D-Ribose 1-phosphate (R01876, EC 2.4.2.2, 2.4.2.3). Catalysed by pyrimidine-nucleoside phosphorylase: pdp (CLL_A0735); uridine phosphorylase: udp (CLL_A1580).
  CMP => Cytidine. CMP + H2O <=> Cytidine + Orthophosphate (R00511, EC 3.1.3.5). Catalysed by 5'-nucleotidase: CLL_A1838; 5'/3'-nucleotidase: surE; 5'-nucleotidase / UDP-sugar diphosphatase: CLL_A2858.
  Cytidine => CMP. ATP + Cytidine <=> ADP + CMP (R00513, EC 2.7.1.48). Catalysed by uridine kinase: udk, CLL_A3110.
  CMP <=> CDP. ATP + CMP <=> ADP + CDP (R00512, EC 2.7.4.25). Catalysed by CMP/dCMP kinase: cmk (CLL_A1804).
  Cytidine => CMP. GTP + Cytidine <=> GDP + CMP (R00517, EC 2.7.1.48). Catalysed by uridine kinase: udk, CLL_A3110.
  Cytidine => Uridine. Cytidine + H2O <=> Uridine + Ammonia (R01878, EC 3.5.4.5). Catalysed by cytidine deaminase: cdd (CLL_A2970).
  Cytidine <=> Cytosine. Cytidine + Orthophosphate <=> Cytosine + alpha-D-Ribose 1-phosphate (R02296, EC 2.4.2.2). Catalysed by pyrimidine-nucleoside phosphorylase: pdp.
  dCMP => dUMP. dCMP + H2O <=> dUMP + Ammonia (R01663, EC 3.5.4.12). Catalysed by dCMP deaminase: CLL_A0488.
  dUMP => dUDP. ATP + dUMP <=> ADP + dUDP (R02098, EC 2.7.4.9). Catalysed by dTMP kinase: CLL_A0198, CLL_A1347.
  dUMP => Deoxyuridine. dUMP + H2O <=> Deoxyuridine + Orthophosphate (R02102, EC 3.1.3.5). Catalysed by 5'-nucleotidase: CLL_A1838; 5'/3'-nucleotidase: surE; 5'-nucleotidase / UDP-sugar diphosphatase: CLL_A2858.
  Deoxyuridine => dUMP. ATP + Deoxyuridine <=> ADP + dUMP (R02099, EC 2.7.1.21). Catalysed by thymidine kinase: tdk (CLL_A0480).
  dCMP => Deoxycytidine. dCMP + H2O <=> Deoxycytidine + Orthophosphate (R01664, EC 3.1.3.5). Catalysed by 5'-nucleotidase: CLL_A1838; 5'/3'-nucleotidase: surE; 5'-nucleotidase / UDP-sugar diphosphatase: CLL_A2858.
  dCMP <=> dCDP. ATP + dCMP <=> ADP + dCDP (R01665, EC 2.7.4.25). Catalysed by CMP/dCMP kinase: cmk.
  Deoxycytidine => Deoxyuridine. Deoxycytidine + H2O <=> Deoxyuridine + Ammonia (R02485, EC 3.5.4.5). Catalysed by cytidine deaminase: cdd.
  dCTP => dUTP. dCTP + H2O <=> dUTP + Ammonia (R02325, EC 3.5.4.13). Catalysed by dCTP deaminase: dcd (CLL_A2648).
  dTMP => Thymidine. dTMP + H2O <=> Thymidine + Orthophosphate (R01569, EC 3.1.3.5). Catalysed by 5'-nucleotidase: CLL_A1838; 5'/3'-nucleotidase: surE; 5'-nucleotidase / UDP-sugar diphosphatase: CLL_A2858.
  Thymidine => dTMP. ATP + Thymidine <=> ADP + dTMP (R01567, EC 2.7.1.21). Catalysed by thymidine kinase: tdk.
  Thymidine <=> Thymine. Thymidine + Orthophosphate <=> Thymine + 2-Deoxy-D-ribose 1-phosphate (R01570, EC 2.4.2.2). Catalysed by pyrimidine-nucleoside phosphorylase: pdp.
  dTTP => dTMP. dTTP + H2O <=> dTMP + Diphosphate (R11323, EC 3.6.1.-). Catalysed by nucleoside triphosphate pyrophosphatase: maf (CLL_A0561).
  Adenosine <=> Adenine. Adenosine + Orthophosphate <=> Adenine + alpha-D-Ribose 1-phosphate (R01561, EC 2.4.2.1). Catalysed by purine-nucleoside phosphorylase: CLL_A1703; purine-nucleoside phosphorylase: deoD; purine-nucleoside/S-methyl-5'-thioadenosine phosphorylase / adenosine deaminase: CLL_A1194.
  Xanthine => Xanthosine 5'-phosphate. Xanthosine 5'-phosphate + Diphosphate <=> Xanthine + 5-Phospho-alpha-D-ribose 1-diphosphate (R02142, EC 2.4.2.22, 2.4.2.8). Catalysed by hypoxanthine phosphoribosyltransferase: hpt; xanthine phosphoribosyltransferase: xpt.
  Xanthosine 5'-phosphate => Xanthosine. Xanthosine 5'-phosphate + H2O <=> Xanthosine + Orthophosphate (R02719, EC 3.1.3.5). Catalysed by 5'-nucleotidase: CLL_A1838; 5'/3'-nucleotidase: surE; 5'-nucleotidase / UDP-sugar diphosphatase: CLL_A2858.
  Xanthosine <=> Xanthine. Xanthosine + Orthophosphate <=> Xanthine + alpha-D-Ribose 1-phosphate (R02297, EC 2.4.2.1). Catalysed by purine-nucleoside phosphorylase: CLL_A1703; purine-nucleoside phosphorylase: deoD.
  ATP => ADP. ATP + H2O <=> ADP + Orthophosphate (R00086, EC 3.6.1.15). Catalysed by nucleoside-triphosphatase: CLL_A0631.
  ATP => dATP. ATP + Formate <=> dATP + CO2 + H2O (R11634, EC 1.1.98.6). Catalysed by ribonucleoside-triphosphate reductase (formate): nrdD (CLL_A0127).
  GTP => dGTP. GTP + Formate <=> dGTP + CO2 + H2O (R11633, EC 1.1.98.6). Catalysed by ribonucleoside-triphosphate reductase (formate): nrdD.
  UTP => UMP. UTP + H2O <=> UMP + Diphosphate (R00662, EC 3.6.1.-). Catalysed by nucleoside triphosphate pyrophosphatase: maf.
  UTP => dUTP. UTP + Formate <=> dUTP + CO2 + H2O (R11635, EC 1.1.98.6). Catalysed by ribonucleoside-triphosphate reductase (formate): nrdD.
  CTP => CMP. CTP + H2O <=> CMP + Diphosphate (R00515, EC 3.6.1.-). Catalysed by nucleoside triphosphate pyrophosphatase: maf.
  CTP => dCTP. CTP + Formate <=> dCTP + CO2 + H2O (R11636, EC 1.1.98.6). Catalysed by ribonucleoside-triphosphate reductase (formate): nrdD.
  XTP => Xanthosine 5'-phosphate. XTP + H2O <=> Xanthosine 5'-phosphate + Diphosphate (R02720, EC 3.6.1.66). Catalysed by XTP/dITP diphosphohydrolase: rdgB (CLL_A0418).
  dIDP <=> dITP. ATP + dIDP <=> ADP + dITP (R03530, EC 2.7.4.6). Catalysed by nucleoside-diphosphate kinase: CLL_A0992.
  dITP => 2'-Deoxyinosine 5'-phosphate. dITP + H2O <=> 2'-Deoxyinosine 5'-phosphate + Diphosphate (R03531, EC 3.6.1.66). Catalysed by XTP/dITP diphosphohydrolase: rdgB.
  2'-Deoxyinosine 5'-phosphate => Deoxyinosine. 2'-Deoxyinosine 5'-phosphate + H2O <=> Deoxyinosine + Orthophosphate (R12958, EC 3.1.3.5). Catalysed by 5'-nucleotidase: CLL_A1838; 5'/3'-nucleotidase: surE; 5'-nucleotidase / UDP-sugar diphosphatase: CLL_A2858.
  Deoxyinosine <=> Hypoxanthine. Deoxyinosine + Orthophosphate <=> Hypoxanthine + 2-Deoxy-D-ribose 1-phosphate (R02748, EC 2.4.2.1). Catalysed by purine-nucleoside phosphorylase: CLL_A1703; purine-nucleoside phosphorylase: deoD.
  IDP <=> ITP. ATP + IDP <=> ADP + ITP (R00722, EC 2.7.4.6). Catalysed by nucleoside-diphosphate kinase: CLL_A0992.
  dAMP <=> dADP. ATP + dAMP <=> ADP + dADP (R01547, EC 2.7.4.3). Catalysed by adenylate kinase: adk.
  dAMP => Deoxyadenosine. dAMP + H2O <=> Deoxyadenosine + Orthophosphate (R02088, EC 3.1.3.5). Catalysed by 5'-nucleotidase: CLL_A1838; 5'/3'-nucleotidase: surE; 5'-nucleotidase / UDP-sugar diphosphatase: CLL_A2858.
  Deoxyadenosine <=> Adenine. Deoxyadenosine + Orthophosphate <=> Adenine + 2-Deoxy-D-ribose 1-phosphate (R02557, EC 2.4.2.1). Catalysed by purine-nucleoside phosphorylase: CLL_A1703; purine-nucleoside phosphorylase: deoD.

Modules complete in this genome:
  Adenine ribonucleotide biosynthesis, IMP => ADP,ATP (M00049)
  Guanine ribonucleotide biosynthesis, IMP => GDP,GTP (M00050)
  Pyrimidine ribonucleotide biosynthesis, UMP => UDP/UTP,CDP/CTP (M00052)
  Deoxyribonucleotide biosynthesis, ADP/GDP/CDP/UDP => dATP/dGTP/dCTP/dUTP (M00053)
  Pyrimidine deoxyribonucleotide biosynthesis, UDP => dTTP (M00938)
  Guanine ribonucleotide degradation, GMP => Urate (M00959)
  Adenine ribonucleotide degradation, AMP => Urate (M00958)
